L-methionine biosynthesis II (plants) in an organism or community that the file does not name
Subsystem of R_gnavus (DriesClose/Validation-PaRMMoSaHN), a genome-scale metabolic model of an organism or community that the file does not name. It holds 19 reactions and 3 genes.

1. ATP:L-homoserine O-phosphotransferase (rxn01300_c0), EC 2.7.1.39
   ATP + L-Homoserine -> H+ + ADP + O-Phospho-L-homoserine  (cytosol)

2. O-phosphorylhomoserine:selenocysteine Se-(3-amino-3-carboxypropyl)transferase (rxn15500_c0), EC 2.5.1.48
   O-Phospho-L-homoserine + Selenocysteine -> Phosphate + Selenocystathionine  (cytosol)
   Genes: BPNJPA_09045 or BPNJPA_14750

3. Selenocystathionine L-homocysteine-lyase (deaminating) (rxn03379_c0), EC 4.4.1.13, 4.4.1.6, 4.4.1.8
   H2O + Selenocystathionine -> Pyruvate + NH3 + Selenohomocysteine  (cytosol)
   Genes: BPNJPA_09045

4. L-Cystine L-Cysteine-lyase (deaminating) (rxn01735_c0), EC 4.4.1.1, 4.2.1.15
   H2O + L-Cystine <-> Pyruvate + NH3 + Thiocysteine  (cytosol)
   Genes: BPNJPA_09045 or BPNJPA_14750

5. 5-methyltetrahydropteroyltri-L-glutamate:L-selenohomocysteine Se-methyltransferase (rxn16206_c0), EC 2.1.1.13
   5-Methyltetrahydropteroyltri-L-glutamate + Selenohomocysteine <-> Tetrahydropteroyltri-L-glutamate + Selenomethionine  (cytosol)
   Genes: BPNJPA_06765

6. O-Acetylhomoserine succinate-lyase (adding cysteine) (rxn03382_c0), EC 2.5.1.48
   Selenocysteine + O-Acetylhomoserine <-> H+ + Acetate + Selenocystathionine  (cytosol)
   Genes: BPNJPA_09045 or BPNJPA_14750

7. O-Acetyl-L-homoserine succinate-lyase (adding cysteine) (rxn02302_c0), EC 2.5.1.48
   O-Acetyl-L-homoserine + L-Cysteine <-> H+ + Acetate + Cystathionine  (cytosol)
   Genes: BPNJPA_09045 or BPNJPA_14750

8. Cystathionine L-homocysteine-lyase (deaminating) (rxn00950_c0), EC 4.4.1.13, 4.4.1.6, 4.4.1.8
   H2O + Cystathionine -> Pyruvate + NH3 + Homocysteine  (cytosol)
   Genes: BPNJPA_09045

9. 5-Methyltetrahydropteroyltri-L-glutamate:L-homocysteine S-methyltransferase (rxn03052_c0), EC 2.1.1.14
   Homocysteine + 5-Methyltetrahydropteroyltri-L-glutamate -> L-Methionine + Tetrahydropteroyltri-L-glutamate  (cytosol)

10. O4-succinyl-L-homoserine:hydrogen sulfide S-(3-amino-3-carboxypropyl)transferase (rxn05957_c0), EC 2.5.1.48
   H2S + O-Succinyl-L-homoserine <-> Homocysteine + Succinate  (cytosol)
   Genes: BPNJPA_09045 or BPNJPA_14750

11. O-Succinyl-L-homoserine succinate-lyase (adding cysteine) (rxn01816_c0), EC 2.5.1.48
   H+ + Cystathionine + Succinate <-> L-Cysteine + O-Succinyl-L-homoserine  (cytosol)
   Genes: BPNJPA_09045 or BPNJPA_14750

12. L-Cysteine hydrogen-sulfide-lyase (deaminating; pyruvate-forming) (rxn00566_c0), EC 4.4.1.1, 4.2.1.15
   H2O + L-Cysteine -> H+ + Pyruvate + NH3 + H2S  (cytosol)
   Genes: BPNJPA_09045 or BPNJPA_14750

13. O-Succinyl-L-homoserine succinate-lyase (adding cysteine) (rxn15395_c0), EC 2.5.1.48
   L-Cysteine + O-Succinyl-L-homoserine <-> H+ + Succinate + (2R)-2-azaniumyl-4-{[(2R)-2-azaniumyl-2-carboxylatoethyl]sulfanyl}butanoate  (cytosol)
   Genes: BPNJPA_09045 or BPNJPA_14750

14. O4-succinyl-L-homoserine:L-selenocysteine Se-(3-amino-3-carboxypropyl)transferase (rxn03383_c0), EC 2.5.1.48
   Selenocysteine + O-Succinylhomoserine <-> H+ + Succinate + Selenocystathionine  (cytosol)
   Genes: BPNJPA_09045 or BPNJPA_14750

15. O-phosphorylhomoserine:selenocysteine Se-(3-amino-3-carboxypropyl)transferase (rxn06820_c0), EC 2.5.1.48
   Selenocysteine + O-Phosphorylhomoserine <-> Phosphate + H+ + Selenocystathionine  (cytosol)
   Genes: BPNJPA_09045 or BPNJPA_14750

16. L-cystathionine L-homocysteine-lyase (deaminating; pyruvate-forming) (rxn15166_c0), EC 4.4.1.13, 4.4.1.6, 4.4.1.8
   H2O + (2R)-2-azaniumyl-4-{[(2R)-2-azaniumyl-2-carboxylatoethyl]sulfanyl}butanoate -> Pyruvate + NH3 + Homocysteine  (cytosol)
   Genes: BPNJPA_09045

17. O-succinylhomoserine lyase (methanethiol) (rxn09948_c0), EC 2.5.1.48
   MTTL + O-Succinyl-L-homoserine -> H+ + L-Methionine + Succinate  (cytosol)
   Genes: BPNJPA_09045 or BPNJPA_14750

18. S-Alkyl-L-cysteine alkylthiol-lyase (deaminating) (rxn06282_c0), EC 4.4.1.13, 4.4.1.6, 4.4.1.8
   H2O + H+ + S-Alkyl-L-cysteine -> Pyruvate + NH3 + Alkyl thiol  (cytosol)
   Genes: BPNJPA_09045

19. RS-CH2-CH(NH3+)COO- thiol-lyase (deaminating) (rxn06404_c0), EC 4.4.1.13, 4.4.1.6, 4.4.1.8
   H2O + H+ + S-Aryl-L-cysteine -> Pyruvate + NH3 + RSH  (cytosol)
   Genes: BPNJPA_09045

Genes: BPNJPA_09045, BPNJPA_14750, BPNJPA_06765